Organism: Saccharomyces cerevisiae
Category: Metabolic

## Reactions
1. Hydrogen Ion + Glycerone phosphate + NADPH => NADP + Glycerol 3-phosphate
2. (2E)-Hexadecenoyl-CoA + Glycerol 3-phosphate => Coenzyme A + 1-palmitoylglycerol 3-phosphate; catalyst: Glycerol-3-phosphate O-acyltransferase (GPT2, SCT1)
3. Palmityl-CoA + 1-palmitoylglycerol 3-phosphate => Coenzyme A + PA(15:1(11Z)/15:1(9Z)); catalyst: oleoyl-CoA: lysophosphatidate acyltransferase (LOA1, ALE1, TGL4, SLC1, TGL5)
4. Transport: PA(15:1(11Z)/15:1(9Z)) [Endoplasmic Reticulum] => PA(15:1(11Z)/15:1(9Z)) [Mitochondrial Outer Membrane]; transporter: ERMES COMPLEX (MMM1, MDM12, MDM10, MDM34)
5. Transport: PA(15:1(11Z)/15:1(9Z)) [Mitochondrial Outer Membrane] => PA(15:1(11Z)/15:1(9Z)) [Inner Membrane]; transporter: Ups1/Mdm35p heterodimer (UPS1, MDM35)
6. Cytidine triphosphate + PA(15:1(11Z)/15:1(9Z)) + Hydrogen Ion => CDP-DG(15:1(11Z)/15:1(9Z)) + Pyrophosphate; catalyst: Phosphatidate cytidylyltransferase (CDS1, TAM41); EC 2.7.7.41
7. CDP-DG(15:1(11Z)/15:1(9Z)) + Glycerol 3-phosphate => Cytidine monophosphate + Hydrogen Ion + PGP(15:1(11Z)/15:1(9Z)); catalyst: CDP-diacylglycerol--glycerol-3-phosphate 3-phosphatidyltransferase (PGS1); EC 2.7.8.5
8. Water + PGP(15:1(11Z)/15:1(9Z)) => PG(15:1(11Z)/15:1(9Z)) + Phosphate; catalyst: Phosphatidylglycerophosphatase GEP4, mitochondrial (GEP4); EC 3.1.3.27
9. PG(15:1(11Z)/15:1(9Z)) + CDP-DG(16:0/22:0) => Cytidine monophosphate + Hydrogen Ion + CL(15:1(11Z)/15:1(9Z)/16:0/22:0); catalyst: Cardiolipin synthase (CMP-forming) (CRD1); EC 2.7.8.41
10. CL(15:1(11Z)/15:1(9Z)/16:0/22:0) => CL(15:1(11Z)/15:1(9Z)/16:0/22:0) (the change is not specified)
11. CL(15:1(11Z)/15:1(9Z)/16:0/22:0) => 1-MLCL(0:0/16:0/16:0/16:0); catalyst: lipase Cldp1 (CENPK1137D_3078)
12. 1-MLCL(0:0/16:0/16:0/16:0) => 2-MLCL(16:0/16:0/16:0/0:0)
13. 2-MLCL(16:0/16:0/16:0/0:0) => 2-MLCL(16:0/16:0/16:0/0:0) (the change is not specified)
14. 2-MLCL(16:0/16:0/16:0/0:0) => CL(15:1(11Z)/15:1(9Z)/16:0/22:0); catalyst: transacylase Taz1p (CENPK1137D_1833)

## Proteins
Glycerol-3-phosphate O-acyltransferase 2 (GPT2, P36148); Glycerol-3-phosphate O-acyltransferase 1 (SCT1, P32784); acyl-CoA:lyso-phospholipid acyltransferase (ALE1, Q08548); Probable 1-acyl-sn-glycerol-3-phosphate acyltransferase (SLC1, P33333); Lipase 4 (TGL4, P36165); Lysophosphatidic acid:oleoyl-CoA acyltransferase 1 (LOA1, Q06508); Lipase 5 (TGL5, Q12043); CDP-diacylglycerol--glycerol-3-phosphate 3-phosphatidyltransferase (PGS1, P25578); Phosphatidate cytidylyltransferase, mitochondrial (TAM41, P53230); Phosphatidylglycerophosphatase GEP4, mitochondrial (GEP4, P38812); Protein UPS1, mitochondrial (UPS1, Q05776); Mitochondrial distribution and morphology protein 34 (MDM34, P53083); Phosphatidate cytidylyltransferase (CDS1, P38221); Mitochondrial distribution and morphology protein 35 (MDM35, O60200); Maintenance of mitochondrial morphology protein 1 (MMM1, P41800); Mitochondrial distribution and morphology protein 10 (MDM10, P18409); Mitochondrial distribution and morphology protein 12 (MDM12, Q92328); Cardiolipin synthase (CMP-forming) (CRD1, Q07560); lipase Cldp1 (CENPK1137D_3078, N1P9W4); transacylase Taz1p (CENPK1137D_1833, N1NWI7)

## Metabolites
(2E)-Hexadecenoyl-CoA; 1-MLCL(0:0/16:0/16:0/16:0); 1-palmitoylglycerol 3-phosphate; 2-MLCL(16:0/16:0/16:0/0:0); CDP-DG(15:1(11Z)/15:1(9Z)); CDP-DG(16:0/22:0); CL(15:1(11Z)/15:1(9Z)/16:0/22:0); Coenzyme A; Cytidine monophosphate; Cytidine triphosphate; Glycerol 3-phosphate; Glycerone phosphate; Hydrogen Ion; NADP; NADPH; PA(15:1(11Z)/15:1(9Z)); PG(15:1(11Z)/15:1(9Z)); PGP(15:1(11Z)/15:1(9Z)); Palmityl-CoA; Phosphate; Pyrophosphate; Water

## Description
The biosynthesis of cardiolipin (CL) begins in the endoplasmic reticulum. Glycerone phosphate interacts with an NADPH resulting in the release of NADP and glycerol 3-phosphate. Glycerol 3-phosphate reacts with glycerol-3-phosphate O-acyltransferase resulting in the release of 1-acyl-sn-glycerol 3-phosphate (lysophosphatidic acid or LysoPA). The resulting compound reacts with an acyl-CoA via lysophosphatidate acyltransferase, resulting in the release of a phosphatidic acid (PA or 1,2-diacyl-sn-glycerol 3-phosphate). Phosphatidic acid is transported to the mitochondrial outer membrane. Once in, it gets transported into the mitochondrial inner membrane. The phosphatidic acid reacts with cytidine triphosphate through a phosphatidate cytidyltransferase resulting in the release of a CDP-diacylglycerol (CDP-DG). The resulting compound reacts with a glycerol 3-phosphate through a CDP-diacylglycerol-glycerol-3-phosphate 3-phosphatidyltransferase resulting in the release of cytidine monophosphate and phosphatidylglycerophosphate (PGP). PGP reacts with phosphatidylglycerophosphatase GEP4 resulting in the release of phosphatidylglycerol (PG). PG reacts with a CDP-DG through a cardiolipin synthase resulting in the release of CL and cytidine monophosphate. Cardiolipin remodelling begins with the removal of an acyl chain to form 1-monolysocardiolipin (1-MLCL) via the lipase Cld1p. This is followed by the enzyme Taz1p transferring an acyl chain from a phospholipid (e.g. phosphatidylcholine) to reform cardiolipin.

Pathway: Cardiolipin Biosynthesis CL(15:1(11Z)/15:1(9Z)/16:0/22:0) (SMP0011082, PW011940)